Aminobenzoate degradation in Gardnerella vaginalis
Subsystem of 2702.348 (emmamglass/Gardnerella_Pangenome), a genome-scale metabolic model of Gardnerella vaginalis. It holds 5 reactions and 7 genes.
The model file names no subsystems; reactions are grouped by the subsystem or pathway that their identifiers have in BiGG, VMH, KEGG or MetaCyc, so a group may be only a fragment of its pathway.
The model names genes by KEGG entries, such as lagg:B0E33_10030. These are probably homologs, not this organism's own genes.

- Benzamide + H2O => Benzoate + NH3 in the cytosol. Acylamide aminohydrolase (EC 3.5.1.4), encoded by lagg:B0E33_10030 or lmu:LBLM1_05515 or vei:Veis_0353.
- Nitrobenzol + NADPH + H+ <=> Nitrosobenzene + H2O + NADP in the cytosol. nitrosobenzene:NADP+ oxidoreductase (EC 1.7.1.-), encoded by ag:AAK26512.
- NADPH + H+ + Nitrosobenzene <=> N-Hydroxyarylamine + NADP in the cytosol. hydroxylaminobenzene:NADP+ oxidoreductase (EC 1.7.1.-), encoded by ag:AAK26512.
- 4-Nitrophenyl phosphate + H2O <=> PNP + Phosphate in the cytosol. 4-Nitrophenylphosphatase (EC 3.1.3.1, 3.1.3.2, 3.1.3.41), encoded by brs:S23_45840 or lor:AYI71_16010.
- Benzoyl phosphate + H2O => Phosphate + H+ + Benzoate in the cytosol. Benzoyl phosphate phosphohydrolase (EC 3.6.1.7), encoded by lsj:LSJ_0571c.